# Cardiolipin Biosynthesis CL(a-13:0/i-15:0/i-14:0/a-15:0)[rac] (SMP0396263)

Organism: Homo sapiens
Category: Metabolite Pathway / Metabolic

## Summary
Cardiolipin (CL) is an important component of the inner mitochondrial membrane where it constitutes about 20% of the total lipid composition. It is essential for the optimal function of numerous enzymes that are involved in mitochondrial energy metabolism (Wikipedia). Cardiolipin biosynthesis occurs mainly in the mitochondria, but there also exists an alternative synthesis route for CDP-diacylglycerol that takes place in the endoplasmic reticulum. This second route may supplement this pathway. All membrane-localized enzymes are coloured dark green in the image. First, dihydroxyacetone phosphate (or glycerone phosphate) from glycolysis is used by the cytosolic enzyme glycerol-3-phosphate dehydrogenase [NAD(+)] to synthesize sn-glycerol 3-phosphate. Second, the mitochondrial outer membrane enzyme glycerol-3-phosphate acyltransferase esterifies an acyl-group to the sn-1 position of sn-glycerol 3-phosphate to form 1-acyl-sn-glycerol 3-phosphate (lysophosphatidic acid or LPA). Third, the enzyme 1-acyl-sn-glycerol-3-phosphate acyltransferase converts LPA into phosphatidic acid (PA or 1,2-diacyl-sn-glycerol 3-phosphate) by esterifying an acyl-group to the sn-2 position of the glycerol backbone. PA is then transferred to the inner mitochondrial membrane to continue cardiolipin synthesis. Fourth, magnesium-dependent phosphatidate cytidylyltransferase catalyzes the conversion of PA into CDP-diacylglycerol. Fifth, CDP-diacylglycerol--glycerol-3-phosphate 3-phosphatidyltransferase synthesizes phosphatidylglycerophosphate (PGP). Sixth, phosphatidylglycerophosphatase and protein-tyrosine phosphatase dephosphorylates PGP to form phosphatidylglycerol (PG). Last, cardiolipin synthase catalyzes the synthesis of cardiolipin by transferring a phosphatidyl group from a second CDP-diacylglycerol to PG. It requires a divalent metal cation cofactor.

## Proteins
Glycerol-3-phosphate dehydrogenase [NAD(+)], cytoplasmic (GPD1, P21695); 1-Acyl-sn-glycerol-3-phosphate acyltransferase epsilon (AGPAT5, Q9NUQ2); Phosphatidate cytidylyltransferase 2 (CDS2, O95674); CDP-diacylglycerol--glycerol-3-phosphate 3-phosphatidyltransferase, mitochondrial (PGS1, Q32NB8); Phosphatidylglycerophosphatase and protein-tyrosine phosphatase 1 (PTPMT1, Q8WUK0); Cardiolipin synthase (CRLS1, Q9UJA2); Glycerol-3-phosphate acyltransferase

## Genes in the diagram
GPAM

## Metabolites
Anteisotridecanoyl-CoA; CDP-DG(a-13:0/i-15:0); CDP-DG(i-14:0/a-15:0); Coenzyme A; Cytidine monophosphate; Cytidine triphosphate; Dihydroxyacetone phosphate; Glycerol 3-phosphate; Hydrogen Ion; Isopentadecanoyl-CoA; LysoPA(a-13:0/0:0); NAD; NADH; PA(a-13:0/i-15:0); PG(16:0/16:0); PGP(a-13:0/i-15:0); Phosphate; Pyrophosphate; Water

## Reactions among these elements
1. Dihydroxyacetone phosphate + NADH => Glycerol 3-phosphate + NAD; catalyst: Glycerol-3-phosphate dehydrogenase [NAD(+)], cytoplasmic (GPD1)
2. Anteisotridecanoyl-CoA + Glycerol 3-phosphate => Coenzyme A + LysoPA(a-13:0/0:0); catalyst: Glycerol-3-phosphate acyltransferase (GPAM)
3. LysoPA(a-13:0/0:0) + Isopentadecanoyl-CoA => PA(a-13:0/i-15:0) + Coenzyme A; catalyst: 1-Acyl-sn-glycerol-3-phosphate acyltransferase epsilon (AGPAT5)
4. Cytidine triphosphate + PA(a-13:0/i-15:0) => Pyrophosphate + CDP-DG(a-13:0/i-15:0); catalyst: Phosphatidate cytidylyltransferase 2 (CDS2)
5. CDP-DG(a-13:0/i-15:0) + Glycerol 3-phosphate => PGP(a-13:0/i-15:0) + Cytidine monophosphate; catalyst: CDP-diacylglycerol--glycerol-3-phosphate 3-phosphatidyltransferase, mitochondrial (PGS1)

## References
PMID 16678169, PMID 21173190, PMID 22409430, PMID 16460752, PMID 24549054, PMID 7772607, PMID 14702039, PMID 17974005